One subsystem of AGORA2 Staphylococcus capitis QN1, a genome-scale metabolic model of Staphylococcus capitis QN1, version 2.01: 161 reactions and 23 genes (part 2 of 2).

- Glycerol 3-phosphate + H+ + fa3coa,Iso-C15:0 CoA Isopentadecanoyl-CoA => 1-isopentadecanoyl-sn-glycerol 3-phosphate (13-methyl-tetradecanoyl, iso-C15) + CoA in the cytosol. isopentadecanoyl-glycerol-3-phosphate O-acyltransferase (EC 2.3.1.15), encoded by (g.25284.CDS.2068) and (g.25284.CDS.508).
- 1-isopentadecanoyl-sn-glycerol 3-phosphate (13-methyl-tetradecanoyl, iso-C15) + fa3coa,Iso-C15:0 CoA Isopentadecanoyl-CoA => CoA + H+ + 1,2-diisopentadecanoyl-sn-glycerol 3-phosphate (13-methyl-tetradecanoyl, iso-C15) in the cytosol. isopentadecanoyl-1-acylglycerol-3-phosphate O-acyltransferase (EC 2.3.1.51), encoded by g.25284.CDS.558.
- CTP + H+ + 1,2-diisopentadecanoyl-sn-glycerol 3-phosphate (13-methyl-tetradecanoyl, iso-C15) => CDP-1,2-diisopentadecanoylglycerol (13-methyl-tetradecanoyl, iso-C15) + Diphosphate in the cytosol. isopentadecanoyl-phosphatidate cytidylyltransferase (EC 2.7.7.41), encoded by g.25284.CDS.667.
- CDP-1,2-diisopentadecanoylglycerol (13-methyl-tetradecanoyl, iso-C15) + Glycerol 3-phosphate => CMP + H+ + Phosphatidylglycerophosphate (13-methyltetradecanoyl, iso-C15) in the cytosol. isopentadecanoyl-CDPdiacylglycerolsn-glycerol-3-phosphate 3-phosphatidyltransferase (EC 2.7.8.5), encoded by g.25284.CDS.682.
- Glycerol 3-phosphate + H+ + fa6coa,Iso-C16:0 CoA Isohexadecanoyl-CoA => 1-isohexadecanoyl-sn-glycerol 3-phosphate (14-methyl-pentadecanoyl, iso-C16) + CoA in the cytosol. isohexadecanoyl-glycerol-3-phosphate O-acyltransferase (EC 2.3.1.15), encoded by (g.25284.CDS.2068) and (g.25284.CDS.508).
- 1-isohexadecanoyl-sn-glycerol 3-phosphate (14-methyl-pentadecanoyl, iso-C16) + fa6coa,Iso-C16:0 CoA Isohexadecanoyl-CoA => CoA + H+ + 1,2-diisohexadecanoyl-sn-glycerol 3-phosphate (14-methyl-pentadecanoyl, iso-C16) in the cytosol. isohexadecanoyl-1-acylglycerol-3-phosphate O-acyltransferase (EC 2.3.1.51), encoded by g.25284.CDS.558.
- CTP + H+ + 1,2-diisohexadecanoyl-sn-glycerol 3-phosphate (14-methyl-pentadecanoyl, iso-C16) => CDP-1,2-diisohexadecanoylglycerol (14-methyl-pentadecanoyl, iso-C16) + Diphosphate in the cytosol. isohexadecanoyl-phosphatidate cytidylyltransferase (EC 2.7.7.41), encoded by g.25284.CDS.667.
- CDP-1,2-diisohexadecanoylglycerol (14-methyl-pentadecanoyl, iso-C16) + Glycerol 3-phosphate => CMP + H+ + Phosphatidylglycerophosphate (14-methylpentadecanoyl, iso-C16) in the cytosol. isohexadecanoyl-CDPdiacylglycerolsn-glycerol-3-phosphate 3-phosphatidyltransferase (EC 2.7.8.5), encoded by g.25284.CDS.682.
- Glycerol 3-phosphate + fa11coa, Iso-C17:0 CoA Isoheptadecanoyl-CoA => 1-isoheptadecanoyl-sn-glycerol 3-phosphate (15-methyl-hexadecanoyl, iso-C17) + CoA in the cytosol. isoheptadecanoyl-glycerol-3-phosphate O-acyltransferase (EC 2.3.1.15), encoded by (g.25284.CDS.508) and (g.25284.CDS.2068).
- 1-isoheptadecanoyl-sn-glycerol 3-phosphate (15-methyl-hexadecanoyl, iso-C17) + fa11coa, Iso-C17:0 CoA Isoheptadecanoyl-CoA => CoA + 1,2-diisoheptadecanoyl-sn-glycerol 3-phosphate (15-methyl-hexadecanoyl, iso-C17) in the cytosol. isoheptadecanoyl-1-acylglycerol-3-phosphate O-acyltransferase (EC 2.3.1.51), encoded by g.25284.CDS.558.
- CTP + H+ + 1,2-diisoheptadecanoyl-sn-glycerol 3-phosphate (15-methyl-hexadecanoyl, iso-C17) => CDP-1,2-diisoheptadecanoylglycerol (15-methyl-hexadecanoyl, iso-C17) + Diphosphate in the cytosol. isoheptadecanoyl-phosphatidate cytidylyltransferase (EC 2.7.7.41), encoded by g.25284.CDS.667.
- CDP-1,2-diisoheptadecanoylglycerol (15-methyl-hexadecanoyl, iso-C17) + Glycerol 3-phosphate => CMP + H+ + Phosphatidylglycerophosphate (15-methyl-hexadecanoyl, iso-C17) in the cytosol. isoheptadecanoyl-CDPdiacylglycerolsn-glycerol-3-phosphate 3-phosphatidyltransferase (EC 2.7.8.5), encoded by g.25284.CDS.682.
- H2O + Phosphatidylglycerophosphate (15-methyl-hexadecanoyl, iso-C17) => Phosphatidylglycerol (15-methyl-hexadecanoyl, iso-C17) + phosphate in the cytosol. isoheptadecanoyl-Phosphatidylglycerophosphate phosphohydrolase (EC 3.1.3.27), no gene assigned.
- CDP-1,2-diisoheptadecanoylglycerol (15-methyl-hexadecanoyl, iso-C17) + L-serine => CMP + H+ + Phosphatidylserine (15-methyl-hexadecanoyl, iso-C17) in the cytosol. isoheptadecanoyl-CDPdiacylglycerol-serine O-phosphatidyltransferase (EC 2.7.8.8), no gene assigned.
- H+ + Phosphatidylserine (15-methyl-hexadecanoyl, iso-C17) => CO2 + Phosphatidylethanolamine (15-methyl-hexadecanoyl, iso-C17) in the cytosol. isoheptadecanoyl-phosphatidylserine decarboxylase (EC 4.1.1.65), no gene assigned.
- H2O + 1,2-diisoheptadecanoyl-sn-glycerol 3-phosphate (15-methyl-hexadecanoyl, iso-C17) => 1,2-Diisoheptadecanoyl-sn-glycerol + phosphate in the cytosol. isoheptadecanoyl-phosphatidic acid phosphatase (EC 3.1.3.4), no gene assigned.
- 1,2-Diisoheptadecanoyl-sn-glycerol + ATP => ADP + H+ + 1,2-diisoheptadecanoyl-sn-glycerol 3-phosphate (15-methyl-hexadecanoyl, iso-C17) in the cytosol. isoheptadecanoyl-Diacylglycerol kinase (EC 2.7.1.107), encoded by g.25284.CDS.562.
- CTP + Glycerol 3-phosphate + H+ => CDPglycerol + Diphosphate in the cytosol. glycerol-3-phosphate cytidylyltransferase (EC 2.7.7.39), encoded by g.25284.CDS.163.
- Glycerol 3-phosphate + NAD+ <=> Dihydroxyacetone phosphate + H+ + NADH in the cytosol. Glycerol-3-Phosphate Dehydrogenase (NAD) (EC 1.1.1.94), encoded by ((g.25284.CDS.32)) or ((g.25284.CDS.32)).
- Dihydroxyacetone phosphate + H2O => glycerone + phosphate in the cytosol. Alkaline Phosphatase (EC 3.1.3.1), encoded by g.25284.CDS.1064.
- Glycerol 3-phosphate + NADP+ => Dihydroxyacetone phosphate + H+ + NADPH in the cytosol. glycerol-3-phosphate dehydrogenase (NADP) (EC 1.1.1.94), encoded by ((g.25284.CDS.32)) or ((g.25284.CDS.32)).
- Glycerol 3-phosphate + Ubiquinone-8 => Dihydroxyacetone phosphate + Ubiquinol-8 in the cytosol. glycerol-3-phosphate dehydrogenase (ubiquinone-8) (EC 1.1.99.5), encoded by g.25284.CDS.244.
- Glycerol 3-phosphate + Menaquinone 8 => Dihydroxyacetone phosphate + Menaquinol 8 in the cytosol. glycerol-3-phosphate dehydrogenase (menaquinone-8) (EC 1.1.99.5), encoded by g.25284.CDS.244.
- 2-Demethylmenaquinone 8 + Glycerol 3-phosphate => 2-Demethylmenaquinol 8 + Dihydroxyacetone phosphate in the cytosol. glycerol-3-phosphate dehydrogenase (demethylmenaquinone-8) (EC 1.1.99.5), encoded by g.25284.CDS.244.
- FAD + Glycerol 3-phosphate => Dihydroxyacetone phosphate + FADH2 in the cytosol. glycerol 3 phosphate dehydrogenase FAD irreversible, encoded by g.25284.CDS.244.
- CDP-1,2-dioctadecanoylglycerol + L-serine => CMP + H+ + phosphatidylserine (dioctadecanoyl, n-C18:0) in the cytosol. Phosphatidylserine syntase (n-C18:0) (EC 2.7.8.8), no gene assigned.
- H+ + phosphatidylserine (dioctadecanoyl, n-C18:0) => CO2 + phosphatidylethanolamine (dioctadecanoyl, n-C18:0) in the cytosol. Phosphatidylserine decarboxylase (n-C18:0) (EC 4.1.1.65), no gene assigned.
- 1,2-Dianteisopentadecanoyl-sn-glycerol + UDPglucose <=> H+ + Monoglucosyl-1,2 dianteisopentadecanoylglycerol + UDP in the cytosol. anteisopentadecanoyl-UDP-glucosyltransferase (monoglucosyl), encoded by g.25284.CDS.2037.
- Monoglucosyl-1,2 dianteisopentadecanoylglycerol + UDPglucose <=> Diglucosyl-1,2 dianteisopentadecanoylglycerol + H+ + UDP in the cytosol. anteisopentadecanoyl-UDP-glucosyltransferase (diglucosyl), encoded by g.25284.CDS.2037.
- Acetyl-CoA + H2O + 2,3,4,5-Tetrahydrodipicolinate <=> N Acetyl L 2 amino 6 oxopimelate + CoA in the cytosol. apolipoprotein N acyl transferase (EC 2.3.1.-), encoded by 1189311.3.2114.peg.
- 1,2-Diacyl-sn-glycerol (didodecanoyl, n-C12:0) + ATP => ADP + H+ + 1,2-didodecanoyl-sn-glycerol 3-phosphate in the cytosol. diacylglycerol kinase (n-C12:0) (EC 2.7.1.107), encoded by g.25284.CDS.562.
- 1,2-Diacyl-sn-glycerol (ditetradecanoyl, n-C14:0) + ATP => ADP + H+ + 1,2-ditetradecanoyl-sn-glycerol 3-phosphate in the cytosol. diacylglycerol kinase (n-C14:0) (EC 2.7.1.107), encoded by g.25284.CDS.562.
- 1,2-Diacyl-sn-glycerol (ditetradec-7-enoyl, n-C14:1) + ATP => ADP + H+ + 1,2-ditetradec-7-enoyl-sn-glycerol 3-phosphate in the cytosol. diacylglycerol kinase (n-C14:1) (EC 2.7.1.107), encoded by g.25284.CDS.562.
- 1,2-Diacyl-sn-glycerol (dihexadecanoyl, n-C16:0) + ATP => ADP + H+ + 1,2-dihexadecanoyl-sn-glycerol 3-phosphate in the cytosol. diacylglycerol kinase (n-C16:0) (EC 2.7.1.107), encoded by g.25284.CDS.562.
- 1,2-Diacyl-sn-glycerol (dihexadec-9-enoyl, n-C16:1) + ATP => ADP + H+ + 1,2-dihexadec-9-enoyl-sn-glycerol 3-phosphate in the cytosol. diacylglycerol kinase (n-C16:1) (EC 2.7.1.107), encoded by g.25284.CDS.562.
- 1,2-Diacyl-sn-glycerol (dioctadecanoyl, n-C18:0) + ATP => ADP + H+ + 1,2-dioctadecanoyl-sn-glycerol 3-phosphate in the cytosol. diacylglycerol kinase (n-C18:0) (EC 2.7.1.107), encoded by g.25284.CDS.562.
- 1,2-Diacyl-sn-glycerol (dioctadec-11-enoyl, n-C18:1) + ATP => ADP + H+ + 1,2-dioctadec-11-enoyl-sn-glycerol 3-phosphate in the cytosol. diacylglycerol kinase (n-C18:1) (EC 2.7.1.107), encoded by g.25284.CDS.562.
- sn-Glycero-3-phosphocholine + H2O => Choline + Glycerol 3-phosphate + H+ in the cytosol. Glycerophosphodiester Phosphodiesterase (Glycerophosphocholine) (EC 3.1.4.2, 3.1.4.46), encoded by ((g.25284.CDS.2308 or g.25284.CDS.21)) or ((g.25284.CDS.2290)).
- ATP + Choline => ADP + choline phosphate(1-) + H+ in the cytosol. Choline Kinase (EC 2.7.1.32), encoded by g.25284.CDS.1156.
- 1,2-Dianteisopentadecanoyl-sn-glycerol + ATP => ADP + H+ + 1,2-dianteisopentadecanoyl-sn-glycerol 3-phosphate (12-methyl-tetradecanoyl, anteiso-C15) in the cytosol. anteisopentadecanoyl-Diacylglycerol kinase (EC 2.7.1.107), encoded by g.25284.CDS.562.
- 1,2-Diisohexadecanoyl-sn-glycerol + ATP => ADP + H+ + 1,2-diisohexadecanoyl-sn-glycerol 3-phosphate (14-methyl-pentadecanoyl, iso-C16) in the cytosol. isohexadecanoyl-Diacylglycerol kinase (EC 2.7.1.107), encoded by g.25284.CDS.562.
- 1,2-Diisopentadecanoyl-sn-glycerol + ATP => ADP + H+ + 1,2-diisopentadecanoyl-sn-glycerol 3-phosphate (13-methyl-tetradecanoyl, iso-C15) in the cytosol. isopentadecanoyl-Diacylglycerol kinase (EC 2.7.1.107), encoded by g.25284.CDS.562.
- 1,2-Diisotetradecanoyl-sn-glycerol + ATP => ADP + H+ + 1,2-diisotetradecanoyl-sn-glycerol 3-phosphate (12-methyl-tridecanoyl, iso-C14) in the cytosol. isotetradecanoyl-Diacylglycerol kinase (EC 2.7.1.107), encoded by g.25284.CDS.562.
- 1-Acyl-sn-glycero-3-phosphoethanolamine (n-C12:0) + H2O => laurate + sn-Glycero-3-phosphoethanolamine + H+ in the cytosol. Lysophospholipase L1 (2-acylglycerophosphoethanolamine, n-C12:0) (EC 3.1.1.5), encoded by g.25284.CDS.770 or g.25284.CDS.608.
- sn-Glycero-3-phosphoethanolamine + H2O => Ethanolamine + Glycerol 3-phosphate + H+ in the cytosol. Glycerophosphodiester phosphodiesterase (Glycerophosphoethanolamine) (EC 3.1.4.46), encoded by ((g.25284.CDS.2308 or g.25284.CDS.21)) or ((g.25284.CDS.2290)).
- 1-Acyl-sn-glycero-3-phosphoethanolamine (n-C14:0) + H2O => sn-Glycero-3-phosphoethanolamine + H+ + tetradecanoate (n-C14:0) in the cytosol. Lysophospholipase L1 (2-acylglycerophosphoethanolamine, n-C14:0) (EC 3.1.1.5), encoded by g.25284.CDS.770 or g.25284.CDS.608.
- 1-Acyl-sn-glycero-3-phosphoethanolamine (n-C14:1) + H2O => sn-Glycero-3-phosphoethanolamine + H+ + tetradecenoate (n-C14:1) in the cytosol. Lysophospholipase L1 (2-acylglycerophosphoethanolamine, n-C14:1) (EC 3.1.1.5), encoded by g.25284.CDS.770 or g.25284.CDS.608.
- 1-Acyl-sn-glycero-3-phosphoethanolamine (n-C16:0) + H2O => sn-Glycero-3-phosphoethanolamine + H+ + Hexadecanoate (n-C16:0) in the cytosol. Lysophospholipase L1 (2-acylglycerophosphoethanolamine, n-C16:0) (EC 3.1.1.5), encoded by g.25284.CDS.608 or g.25284.CDS.770.
- 1-Acyl-sn-glycero-3-phosphoethanolamine (n-C16:1) + H2O => sn-Glycero-3-phosphoethanolamine + H+ + Hexadecenoate (n-C16:1) in the cytosol. Lysophospholipase L1 (2-acylglycerophosphoethanolamine, n-C16:1) (EC 3.1.1.5), encoded by g.25284.CDS.608 or g.25284.CDS.770.
- 1-Acyl-sn-glycero-3-phosphoethanolamine (n-C18:0) + H2O => sn-Glycero-3-phosphoethanolamine + H+ + octadecanoate (n-C18:0) in the cytosol. Lysophospholipase L1 (2-acylglycerophosphoethanolamine, n-C18:0) (EC 3.1.1.5), encoded by g.25284.CDS.770 or g.25284.CDS.608.
- 1-Acyl-sn-glycero-3-phosphoethanolamine (n-C18:1) + H2O => sn-Glycero-3-phosphoethanolamine + H+ + octadecenoate (n-C18:1) in the cytosol. Lysophospholipase L1 (2-acylglycerophosphoethanolamine, n-C18:1) (EC 3.1.1.5), encoded by g.25284.CDS.770 or g.25284.CDS.608.
- 1-Acyl-sn-glycero-3-phosphoglycerol (n-C12:0) + H2O => laurate + Glycerophosphoglycerol + H+ in the cytosol. Lysophospholipase L1 (2-acylglycerophosphoglycerol, n-C12:0) (EC 3.1.1.5), encoded by g.25284.CDS.608 or g.25284.CDS.770.
- Glycerophosphoglycerol + H2O => Glycerol 3-phosphate + Glycerol + H+ in the cytosol. Glycerophosphodiester phosphodiesterase (Glycerophosphoglycerol) (EC 3.1.4.46), encoded by ((g.25284.CDS.21 or g.25284.CDS.2308)) or ((g.25284.CDS.2290)).
- 1-Acyl-sn-glycero-3-phosphoglycerol (n-C14:0) + H2O => Glycerophosphoglycerol + H+ + tetradecanoate (n-C14:0) in the cytosol. Lysophospholipase L1 (2-acylglycerophosphoglycerol, n-C14:0) (EC 3.1.1.5), encoded by g.25284.CDS.608 or g.25284.CDS.770.
- 1-Acyl-sn-glycero-3-phosphoglycerol (n-C14:1) + H2O => Glycerophosphoglycerol + H+ + tetradecenoate (n-C14:1) in the cytosol. Lysophospholipase L1 (2-acylglycerophosphoglycerol, n-C14:1) (EC 3.1.1.5), encoded by g.25284.CDS.770 or g.25284.CDS.608.
- 1-Acyl-sn-glycero-3-phosphoglycerol (n-C16:0) + H2O => Glycerophosphoglycerol + H+ + Hexadecanoate (n-C16:0) in the cytosol. Lysophospholipase L1 (2-acylglycerophosphoglycerol, n-C16:0) (EC 3.1.1.5), encoded by g.25284.CDS.770 or g.25284.CDS.608.
- 1-Acyl-sn-glycero-3-phosphoglycerol (n-C16:1) + H2O => Glycerophosphoglycerol + H+ + Hexadecenoate (n-C16:1) in the cytosol. Lysophospholipase L1 (2-acylglycerophosphoglycerol, n-C16:1) (EC 3.1.1.5), encoded by g.25284.CDS.608 or g.25284.CDS.770.
- 1-Acyl-sn-glycero-3-phosphoglycerol (n-C18:0) + H2O => Glycerophosphoglycerol + H+ + octadecanoate (n-C18:0) in the cytosol. Lysophospholipase L1 (2-acylglycerophosphoglycerol, n-C18:0) (EC 3.1.1.5), encoded by g.25284.CDS.608 or g.25284.CDS.770.
- 1-Acyl-sn-glycero-3-phosphoglycerol (n-C18:1) + H2O => Glycerophosphoglycerol + H+ + octadecenoate (n-C18:1) in the cytosol. Lysophospholipase L1 (2-acylglycerophosphoglycerol, n-C18:1) (EC 3.1.1.5), encoded by g.25284.CDS.770 or g.25284.CDS.608.
- 2-dodecanoyl-sn-glycerol 3-phosphate + H2O => laurate + Glycerol 3-phosphate + 2 H+ in the cytosol. Lysophospholipase L2 (2-acylglycerophosphotidate, n-C12:0) (EC 3.1.1.5), encoded by g.25284.CDS.770 or g.25284.CDS.608.
- 2-tetradecanoyl-sn-glycerol 3-phosphate + H2O => Glycerol 3-phosphate + 2 H+ + tetradecanoate (n-C14:0) in the cytosol. Lysophospholipase L2 (2-acylglycerophosphotidate, n-C14:0) (EC 3.1.1.5), encoded by g.25284.CDS.770 or g.25284.CDS.608.
- 2-tetradec-7-enoyl-sn-glycerol 3-phosphate + H2O => Glycerol 3-phosphate + 2 H+ + tetradecenoate (n-C14:1) in the cytosol. Lysophospholipase L2 (2-acylglycerophosphotidate, n-C14:1) (EC 3.1.1.5), encoded by g.25284.CDS.608 or g.25284.CDS.770.
- 2-hexadecanoyl-sn-glycerol 3-phosphate + H2O => Glycerol 3-phosphate + 2 H+ + Hexadecanoate (n-C16:0) in the cytosol. Lysophospholipase L2 (2-acylglycerophosphotidate, n-C16:0) (EC 3.1.1.5), encoded by g.25284.CDS.770 or g.25284.CDS.608.
- 2-hexadec-9-enoyl-sn-glycerol 3-phosphate + H2O => Glycerol 3-phosphate + 2 H+ + Hexadecenoate (n-C16:1) in the cytosol. Lysophospholipase L2 (2-acylglycerophosphotidate, n-C16:1) (EC 3.1.1.5), encoded by g.25284.CDS.770 or g.25284.CDS.608.
- 2-octadecanoyl-sn-glycerol 3-phosphate + H2O => Glycerol 3-phosphate + 2 H+ + octadecanoate (n-C18:0) in the cytosol. Lysophospholipase L2 (2-acylglycerophosphotidate, n-C18:0) (EC 3.1.1.5), encoded by g.25284.CDS.770 or g.25284.CDS.608.
- 2-octadec-11-enoyl-sn-glycerol 3-phosphate + H2O => Glycerol 3-phosphate + 2 H+ + octadecenoate (n-C18:1) in the cytosol. Lysophospholipase L2 (2-acylglycerophosphotidate, n-C18:1) (EC 3.1.1.5), encoded by g.25284.CDS.770 or g.25284.CDS.608.
- 2-Acyl-sn-glycero-3-phosphoethanolamine (n-C12:0) + H2O => laurate + sn-Glycero-3-phosphoethanolamine + H+ in the cytosol. Lysophospholipase L2 (2-acylglycerophosphoethanolamine, n-C12:0) (EC 3.1.1.5), encoded by g.25284.CDS.608 or g.25284.CDS.770.
- 2-Acyl-sn-glycero-3-phosphoethanolamine (n-C14:0) + H2O => sn-Glycero-3-phosphoethanolamine + H+ + tetradecanoate (n-C14:0) in the cytosol. Lysophospholipase L2 (2-acylglycerophosphoethanolamine, n-C14:0) (EC 3.1.1.5), encoded by g.25284.CDS.770 or g.25284.CDS.608.
- 2-Acyl-sn-glycero-3-phosphoethanolamine (n-C14:1) + H2O => sn-Glycero-3-phosphoethanolamine + H+ + tetradecenoate (n-C14:1) in the cytosol. Lysophospholipase L2 (2-acylglycerophosphoethanolamine, n-C14:1) (EC 3.1.1.5), encoded by g.25284.CDS.608 or g.25284.CDS.770.
- 2-Acyl-sn-glycero-3-phosphoethanolamine (n-C16:0) + H2O => sn-Glycero-3-phosphoethanolamine + H+ + Hexadecanoate (n-C16:0) in the cytosol. Lysophospholipase L2 (2-acylglycerophosphoethanolamine, n-C16:0) (EC 3.1.1.5), encoded by g.25284.CDS.770 or g.25284.CDS.608.
- 2-Acyl-sn-glycero-3-phosphoethanolamine (n-C16:1) + H2O => sn-Glycero-3-phosphoethanolamine + H+ + Hexadecenoate (n-C16:1) in the cytosol. Lysophospholipase L2 (2-acylglycerophosphoethanolamine, n-C16:1) (EC 3.1.1.5), encoded by g.25284.CDS.608 or g.25284.CDS.770.
- 2-Acyl-sn-glycero-3-phosphoethanolamine (n-C18:0) + H2O => sn-Glycero-3-phosphoethanolamine + H+ + octadecanoate (n-C18:0) in the cytosol. Lysophospholipase L2 (2-acylglycerophosphoethanolamine, n-C18:0) (EC 3.1.1.5), encoded by g.25284.CDS.608 or g.25284.CDS.770.
- 2-Acyl-sn-glycero-3-phosphoethanolamine (n-C18:1) + H2O => sn-Glycero-3-phosphoethanolamine + H+ + octadecenoate (n-C18:1) in the cytosol. Lysophospholipase L2 (2-acylglycerophosphoethanolamine, n-C18:1) (EC 3.1.1.5), encoded by g.25284.CDS.608 or g.25284.CDS.770.
- 2-Acyl-sn-glycero-3-phosphoglycerol (n-C12:0) + H2O => laurate + Glycerophosphoglycerol + H+ in the cytosol. Lysophospholipase L2 (2-acylglycerophosphoglycerol, n-C12:0) (EC 3.1.1.5), encoded by g.25284.CDS.608 or g.25284.CDS.770.
- 2-Acyl-sn-glycero-3-phosphoglycerol (n-C14:0) + H2O => Glycerophosphoglycerol + H+ + tetradecanoate (n-C14:0) in the cytosol. Lysophospholipase L2 (2-acylglycerophosphoglycerol, n-C14:0) (EC 3.1.1.5), encoded by g.25284.CDS.770 or g.25284.CDS.608.
- 2-Acyl-sn-glycero-3-phosphoglycerol (n-C14:1) + H2O => Glycerophosphoglycerol + H+ + tetradecenoate (n-C14:1) in the cytosol. Lysophospholipase L2 (2-acylglycerophosphoglycerol, n-C14:1) (EC 3.1.1.5), encoded by g.25284.CDS.608 or g.25284.CDS.770.
- 2-Acyl-sn-glycero-3-phosphoglycerol (n-C16:0) + H2O => Glycerophosphoglycerol + H+ + Hexadecanoate (n-C16:0) in the cytosol. Lysophospholipase L2 (2-acylglycerophosphoglycerol, n-C16:0) (EC 3.1.1.5), encoded by g.25284.CDS.770 or g.25284.CDS.608.
- 2-Acyl-sn-glycero-3-phosphoglycerol (n-C16:1) + H2O => Glycerophosphoglycerol + H+ + Hexadecenoate (n-C16:1) in the cytosol. Lysophospholipase L2 (2-acylglycerophosphoglycerol, n-C16:1) (EC 3.1.1.5), encoded by g.25284.CDS.770 or g.25284.CDS.608.
- 2-Acyl-sn-glycero-3-phosphoglycerol (n-C18:0) + H2O => Glycerophosphoglycerol + H+ + octadecanoate (n-C18:0) in the cytosol. Lysophospholipase L2 (2-acylglycerophosphoglycerol, n-C18:0) (EC 3.1.1.5), encoded by g.25284.CDS.770 or g.25284.CDS.608.
- 2-Acyl-sn-glycero-3-phosphoglycerol (n-C18:1) + H2O => Glycerophosphoglycerol + H+ + octadecenoate (n-C18:1) in the cytosol. Lysophospholipase L2 (2-acylglycerophosphoglycerol, n-C18:1) (EC 3.1.1.5), encoded by g.25284.CDS.608 or g.25284.CDS.770.
- CTP + O-phosphonatoethanaminium(1-) + H+ => CDP-ethanolamine(1-) + Diphosphate in the cytosol. Phosphoethanolamine Cytidyltransferase (EC 2.7.7.14), encoded by g.25284.CDS.898.

Subsystem: Glycerophospholipid metabolism